One subsystem of AGORA2 Helicobacter pylori 2017, a genome-scale metabolic model of Helicobacter pylori 2017, version 2.01: 10 reactions and 12 genes.
Reactions are grouped by the subsystem they have in other AGORA2 strains.

1. 3-deoxy-D-arabino-heptulosonate 7-phosphate synthetase, EC 4.1.2.15
   D-Erythrose 4-phosphate + H2O + Phosphoenolpyruvate => 2-Dehydro-3-deoxy-D-arabino-heptonate 7-phosphate + phosphate  (cytoplasm)
   Genes: unknown gene and HP2017_RS00680 and unknown gene

2. 3-dehydroquinate synthase, EC 4.2.3.4
   2-Dehydro-3-deoxy-D-arabino-heptonate 7-phosphate => 3-Dehydroquinate + phosphate  (cytoplasm)
   Genes: HP2017_RS01430 or WP_001206960.1

3. 3-dehydroquinate dehydratase, irreversible, EC 4.2.1.10
   3-Dehydroquinate => 3-Dehydroshikimate + H2O  (cytoplasm)
   Genes: HP2017_RS02030 or WP_000699286.1

4. shikimate dehydrogenase, EC 1.1.1.25
   3-Dehydroshikimate + H+ + NADPH <=> NADP+ + Shikimate  (cytoplasm)
   Genes: HP2017_RS05920 or WP_000769577.1

5. shikimate kinase, EC 2.7.1.71
   ATP + Shikimate => ADP + H+ + Shikimate 5-phosphate  (cytoplasm)
   Genes: 985081.3.170_1.peg

6. 3-phosphoshikimate 1-carboxyvinyltransferase, EC 2.5.1.19
   Phosphoenolpyruvate + Shikimate 5-phosphate <=> 5-O-(1-Carboxyvinyl)-3-phosphoshikimate + phosphate  (cytoplasm)
   Genes: 985081.3.1044_6.peg

7. chorismate synthase, EC 4.2.3.5
   5-O-(1-Carboxyvinyl)-3-phosphoshikimate => chorismate + phosphate  (cytoplasm)
   Genes: 985081.3.670_9.peg

8. chorismate mutase, EC 5.4.99.5
   chorismate => Prephenate  (cytoplasm)
   Genes: 985081.3.310_10.peg or 985081.3.678_10_21.peg

9. L-arogenate:2-oxoglutarate aminotransferase, EC 2.6.1.57
   L-Arogenate + Oxaloacetate <=> L-aspartate + Prephenate  (cytoplasm)
   Genes: 985081.3.678_10_21.peg

10. Phenylalanine Transaminase, EC 2.6.1.1, 2.6.1.42, 2.6.1.5, 2.6.1.57, 2.6.1.58, 2.6.1.9
   2-Oxoglutarate + L-phenylalanine <=> L-glutamate + keto-phenylpyruvate  (cytoplasm)
   Genes: 985081.3.678_10_21.peg

Genes: 985081.3.310_10.peg, 985081.3.678_10_21.peg, 985081.3.670_9.peg, HP2017_RS00680, HP2017_RS01430, WP_001206960.1, HP2017_RS02030, WP_000699286.1, 985081.3.1044_6.peg, HP2017_RS05920, WP_000769577.1, 985081.3.170_1.peg

Subsystem: Phenylalanine metabolism